SRR9220620.asm1 (Gibbons-Lab/2021_microbiome_course_data): Nucleotides
Organism: an organism or community that the file does not name
7 reactions and 7 genes.
The model file names no subsystems; reactions are grouped by the subsystem or pathway that their identifiers have in BiGG, VMH, KEGG or MetaCyc, so a group may be only a fragment of its pathway.

1. Adenylate kinase (d form) (ADKd)
   DAMP + DATP <-> 2 DADP  (cytosol)
   Genes: k141_112_102

2. 3'-Phospho-5'-adenylyl sulfate 3'-phosphohydrolase (BPNT2), EC 3.1.3.7
   H2O + 3'-Phosphoadenylyl sulfate -> Adenosine 5'-phosphosulfate + Phosphate  (cytosol)
   Genes: k141_123_86

3. Adenylate kinase (CPK1)
   CMP + CTP <-> 2 CDP  (cytosol)
   Genes: k141_112_102

4. Adenylate kinase (CYTK2_1)
   CTP + DCMP <-> CDP + DCDP  (cytosol)
   Genes: k141_112_102

5. Nucleoside-diphosphatase (dUDP) (NDP8), EC 3.6.1.23
   DUDP + H2O -> DUMP + H+ + Phosphate  (cytosol)
   Genes: k141_52_100

6. Nucleoside-diphosphate kinase (ATP dIDP) (NDPK10), EC 2.7.4.6
   ATP + DIDP; 2'-deoxyinosine-5'-diphosphate(3-) <-> ADP + DITP(4-)  (cytosol)
   Genes: k141_97_52

7. Sulfate adenylyltransferase (SADT), EC 2.7.7.4
   ATP + H+ + Sulfate -> Adenosine 5'-phosphosulfate + Diphosphate  (cytosol)
   Genes: k141_80_56 or (k141_80_57 and k141_80_58)